modelKMX_Amylase (edkerk/pcSecYeastSpecies): Transport (part 45 of 102)
Organism: an organism or community that the file does not name
21476 reactions and 269 genes.
The model file names no subsystems; reactions are grouped by the subsystem or pathway that their identifiers have in BiGG, VMH, KEGG or MetaCyc, so a group may be only a fragment of its pathway.

- KLMA_10546_folding [cell envelope] => r 1398 2 fwd complex [cytoplasm]. r_1398_2_fwd_complex_formation, no gene assigned.
- KLMA_10546_folding [cell envelope] => r 1398 2 rvs complex [cytoplasm]. r_1398_2_rvs_complex_formation, no gene assigned.
- KLMA_10546_folding [cell envelope] => r 1426 2 fwd complex [cytoplasm]. r_1426_2_fwd_complex_formation, no gene assigned.
- KLMA_10546_folding [cell envelope] => r 1426 2 rvs complex [cytoplasm]. r_1426_2_rvs_complex_formation, no gene assigned.
- KLMA_10546_folding [cell envelope] => r 1434 2 fwd complex [cytoplasm]. r_1434_2_fwd_complex_formation, no gene assigned.
- KLMA_10546_folding [cell envelope] => r 1434 2 rvs complex [cytoplasm]. r_1434_2_rvs_complex_formation, no gene assigned.
- KLMA_10546_folding [cell envelope] => r 1562 2 fwd complex [cytoplasm]. r_1562_2_fwd_complex_formation, no gene assigned.
- KLMA_10546_folding [cell envelope] => r 1562 2 rvs complex [cytoplasm]. r_1562_2_rvs_complex_formation, no gene assigned.
- H2O [cytoplasm] + KLMA 10547 translocate 3 [cytoplasm] => KLMA_10547 [endoplasmic reticulum] + KLMA_10547_sp [endoplasmic reticulum]. KLMA_10547 Signal peptidase, no gene assigned.
- dolichyl D-mannosyl phosphate [endoplasmic reticulum] + KLMA_10547 [endoplasmic reticulum] => dolichyl phosphate[endoplasmic reticulum] + KLMA_10547_OG_M1 [endoplasmic reticulum]. KLMA_10547_OG_EROG_Pmt2p_Pmt5p_Pmt1p_Pmt6p_Pmt4p_Pmt3p_complex ER O-glycosylation, no gene assigned.
- KLMA_10547_sp [endoplasmic reticulum] => KLMA 10547 sp [cytoplasm]. KLMA_10547_export sp to cytosol, no gene assigned.
- 8 Ubiquitin for Transfer [cytoplasm] + KLMA_10547_OG_M1_M9_misf_G5 [endoplasmic reticulum] => 8 Ubiquitin [cytoplasm] + KLMA 10547 OG M1 M9 misf G6 [cytoplasm]. KLMA_10547_OG_M1_M9_Survaliancecplx formation of misfoled protein_Yos9p_Hrd1p_Hrd3p, no gene assigned.
- KLMA 10547 OG M1 M9 misf G6 [cytoplasm] => 2 N-acetyl-alpha-D-glucosamine 1-phosphate [cytoplasm] + 8 D-mannose [endoplasmic reticulum] + KLMA 10547 misfolding [cytoplasm]. KLMA 10547 OG M1 M9 ERAD sec Dsk2p Rad23p Png1p Uba1p complex, no gene assigned.
- H2O [cytoplasm] + GTP [cytoplasm] + KLMA 10547 OG M1 M8 GNG G4 GOG G2 mature[Golgi] [Golgi] => H+ [cytoplasm] + phosphate [cytoplasm] + GDP [cytoplasm] + KLMA_10547_folding [cell envelope]. KLMA 10547 OG M1 M8 GNG G4 GOG G2 mature LDSV Arf1p Sec3p Sec5p Sec6p Sec8p Sec10p Sec15p Exo70p Exo84p Sec4p Chc1p Clc1p, no gene assigned.
- KLMA_10547_folding [cell envelope] => r 1321 3 fwd complex [cytoplasm]. r_1321_3_fwd_complex_formation, no gene assigned.
- KLMA_10547_folding [cell envelope] => r 1321 3 rvs complex [cytoplasm]. r_1321_3_rvs_complex_formation, no gene assigned.
- KLMA_10547_folding [cell envelope] => r 1323 3 fwd complex [cytoplasm]. r_1323_3_fwd_complex_formation, no gene assigned.
- KLMA_10547_folding [cell envelope] => r 1323 3 rvs complex [cytoplasm]. r_1323_3_rvs_complex_formation, no gene assigned.
- KLMA_10547_folding [cell envelope] => r 1324 3 fwd complex [cytoplasm]. r_1324_3_fwd_complex_formation, no gene assigned.
- KLMA_10547_folding [cell envelope] => r 1324 3 rvs complex [cytoplasm]. r_1324_3_rvs_complex_formation, no gene assigned.
- KLMA_10547_folding [cell envelope] => r 1326 3 fwd complex [cytoplasm]. r_1326_3_fwd_complex_formation, no gene assigned.
- KLMA_10547_folding [cell envelope] => r 1326 3 rvs complex [cytoplasm]. r_1326_3_rvs_complex_formation, no gene assigned.
- KLMA_10547_folding [cell envelope] => r 1331 3 fwd complex [cytoplasm]. r_1331_3_fwd_complex_formation, no gene assigned.
- KLMA_10547_folding [cell envelope] => r 1331 3 rvs complex [cytoplasm]. r_1331_3_rvs_complex_formation, no gene assigned.
- KLMA_10547_folding [cell envelope] => r 1334 3 fwd complex [cytoplasm]. r_1334_3_fwd_complex_formation, no gene assigned.
- KLMA_10547_folding [cell envelope] => r 1334 3 rvs complex [cytoplasm]. r_1334_3_rvs_complex_formation, no gene assigned.
- KLMA_10547_folding [cell envelope] => r 1335 3 fwd complex [cytoplasm]. r_1335_3_fwd_complex_formation, no gene assigned.
- KLMA_10547_folding [cell envelope] => r 1335 3 rvs complex [cytoplasm]. r_1335_3_rvs_complex_formation, no gene assigned.
- KLMA_10547_folding [cell envelope] => r 1336 3 fwd complex [cytoplasm]. r_1336_3_fwd_complex_formation, no gene assigned.
- KLMA_10547_folding [cell envelope] => r 1336 3 rvs complex [cytoplasm]. r_1336_3_rvs_complex_formation, no gene assigned.
- KLMA_10547_folding [cell envelope] => r 1337 3 fwd complex [cytoplasm]. r_1337_3_fwd_complex_formation, no gene assigned.
- KLMA_10547_folding [cell envelope] => r 1337 3 rvs complex [cytoplasm]. r_1337_3_rvs_complex_formation, no gene assigned.
- KLMA_10547_folding [cell envelope] => r 1338 3 fwd complex [cytoplasm]. r_1338_3_fwd_complex_formation, no gene assigned.
- KLMA_10547_folding [cell envelope] => r 1338 3 rvs complex [cytoplasm]. r_1338_3_rvs_complex_formation, no gene assigned.
- KLMA_10547_folding [cell envelope] => r 1339 3 fwd complex [cytoplasm]. r_1339_3_fwd_complex_formation, no gene assigned.
- KLMA_10547_folding [cell envelope] => r 1339 3 rvs complex [cytoplasm]. r_1339_3_rvs_complex_formation, no gene assigned.
- KLMA_10547_folding [cell envelope] => r 1343 3 fwd complex [cytoplasm]. r_1343_3_fwd_complex_formation, no gene assigned.
- KLMA_10547_folding [cell envelope] => r 1343 3 rvs complex [cytoplasm]. r_1343_3_rvs_complex_formation, no gene assigned.
- KLMA_10547_folding [cell envelope] => r 1344 3 fwd complex [cytoplasm]. r_1344_3_fwd_complex_formation, no gene assigned.
- KLMA_10547_folding [cell envelope] => r 1344 3 rvs complex [cytoplasm]. r_1344_3_rvs_complex_formation, no gene assigned.
- KLMA_10547_folding [cell envelope] => r 1350 3 fwd complex [cytoplasm]. r_1350_3_fwd_complex_formation, no gene assigned.
- KLMA_10547_folding [cell envelope] => r 1350 3 rvs complex [cytoplasm]. r_1350_3_rvs_complex_formation, no gene assigned.
- KLMA_10547_folding [cell envelope] => r 1355 3 fwd complex [cytoplasm]. r_1355_3_fwd_complex_formation, no gene assigned.
- KLMA_10547_folding [cell envelope] => r 1355 3 rvs complex [cytoplasm]. r_1355_3_rvs_complex_formation, no gene assigned.
- KLMA_10547_folding [cell envelope] => r 1380 3 fwd complex [cytoplasm]. r_1380_3_fwd_complex_formation, no gene assigned.
- KLMA_10547_folding [cell envelope] => r 1380 3 rvs complex [cytoplasm]. r_1380_3_rvs_complex_formation, no gene assigned.
- KLMA_10547_folding [cell envelope] => r 1381 3 fwd complex [cytoplasm]. r_1381_3_fwd_complex_formation, no gene assigned.
- KLMA_10547_folding [cell envelope] => r 1381 3 rvs complex [cytoplasm]. r_1381_3_rvs_complex_formation, no gene assigned.
- KLMA_10547_folding [cell envelope] => r 1382 4 fwd complex [cytoplasm]. r_1382_4_fwd_complex_formation, no gene assigned.
- KLMA_10547_folding [cell envelope] => r 1382 4 rvs complex [cytoplasm]. r_1382_4_rvs_complex_formation, no gene assigned.
- KLMA_10547_folding [cell envelope] => r 1390 3 fwd complex [cytoplasm]. r_1390_3_fwd_complex_formation, no gene assigned.
- KLMA_10547_folding [cell envelope] => r 1390 3 rvs complex [cytoplasm]. r_1390_3_rvs_complex_formation, no gene assigned.
- KLMA_10547_folding [cell envelope] => r 1392 3 fwd complex [cytoplasm]. r_1392_3_fwd_complex_formation, no gene assigned.
- KLMA_10547_folding [cell envelope] => r 1392 3 rvs complex [cytoplasm]. r_1392_3_rvs_complex_formation, no gene assigned.
- KLMA_10547_folding [cell envelope] => r 1395 3 fwd complex [cytoplasm]. r_1395_3_fwd_complex_formation, no gene assigned.
- KLMA_10547_folding [cell envelope] => r 1395 3 rvs complex [cytoplasm]. r_1395_3_rvs_complex_formation, no gene assigned.
- KLMA_10547_folding [cell envelope] => r 1398 3 fwd complex [cytoplasm]. r_1398_3_fwd_complex_formation, no gene assigned.
- KLMA_10547_folding [cell envelope] => r 1398 3 rvs complex [cytoplasm]. r_1398_3_rvs_complex_formation, no gene assigned.
- KLMA_10547_folding [cell envelope] => r 1426 3 fwd complex [cytoplasm]. r_1426_3_fwd_complex_formation, no gene assigned.
- KLMA_10547_folding [cell envelope] => r 1426 3 rvs complex [cytoplasm]. r_1426_3_rvs_complex_formation, no gene assigned.
- KLMA_10547_folding [cell envelope] => r 1434 3 fwd complex [cytoplasm]. r_1434_3_fwd_complex_formation, no gene assigned.
- KLMA_10547_folding [cell envelope] => r 1434 3 rvs complex [cytoplasm]. r_1434_3_rvs_complex_formation, no gene assigned.
- KLMA_10547_folding [cell envelope] => r 1562 3 fwd complex [cytoplasm]. r_1562_3_fwd_complex_formation, no gene assigned.
- KLMA_10547_folding [cell envelope] => r 1562 3 rvs complex [cytoplasm]. r_1562_3_rvs_complex_formation, no gene assigned.
- H2O [cytoplasm] + KLMA 10559 translocate 3 [cytoplasm] => KLMA_10559 [endoplasmic reticulum] + KLMA_10559_sp [endoplasmic reticulum]. KLMA_10559 Signal peptidase, no gene assigned.
- 3 dolichyl D-mannosyl phosphate [endoplasmic reticulum] + KLMA_10559 [endoplasmic reticulum] => 3 dolichyl phosphate[endoplasmic reticulum] + KLMA_10559_OG_M1 [endoplasmic reticulum]. KLMA_10559_OG_EROG_Pmt2p_Pmt5p_Pmt1p_Pmt6p_Pmt4p_Pmt3p_complex ER O-glycosylation, no gene assigned.
- KLMA_10559_sp [endoplasmic reticulum] => KLMA 10559 sp [cytoplasm]. KLMA_10559_export sp to cytosol, no gene assigned.
- 8 Ubiquitin for Transfer [cytoplasm] + KLMA_10559_OG_M1_M9_misf_G5 [endoplasmic reticulum] => 8 Ubiquitin [cytoplasm] + KLMA 10559 OG M1 M9 misf G6 [cytoplasm]. KLMA_10559_OG_M1_M9_Survaliancecplx formation of misfoled protein_Yos9p_Hrd1p_Hrd3p, no gene assigned.
- KLMA 10559 OG M1 M9 misf G6 [cytoplasm] => 10 N-acetyl-alpha-D-glucosamine 1-phosphate [cytoplasm] + 38 D-mannose [endoplasmic reticulum] + KLMA 10559 misfolding [cytoplasm]. KLMA 10559 OG M1 M9 ERAD sec Dsk2p Rad23p Png1p Uba1p complex, no gene assigned.
- 4 H2O [cytoplasm] + 4 GTP [cytoplasm] + KLMA 10559 OG M1 M8 GNG G4 GOG G2 mature[Golgi] [Golgi] => 4 H+ [cytoplasm] + 4 phosphate [cytoplasm] + 4 GDP [cytoplasm] + KLMA 10559 OG M1 M8 GNG G4 GOG G2 mature CPY G1 [vacuole]. KLMA 10559 OG M1 M8 GNG G4 GOG G2 mature CPYI Gga1p Gga2p Arf1p Apl4p Apl2p Apm1p Aps1p Chc1p Clc1p Pep12p Vps45p Vps5p Swa2p, no gene assigned.
- ATP [cytoplasm] + H2O [cytoplasm] + KLMA 10559 OG M1 M8 GNG G4 GOG G2 mature CPY G1 [vacuole] => H+ [cytoplasm] + ADP [cytoplasm] + phosphate [cytoplasm] + KLMA 10559 folding [vacuole]. KLMA 10559 OG M1 M8 GNG G4 GOG G2 mature CPYII Vps4p Vps27p Apl6p Aps3p Apm3p Apl5p Vam3p, no gene assigned.
- KLMA 10559 folding [vacuole] => r 0460 complex [cytoplasm]. r_0460_complex_formation, no gene assigned.
- KLMA 10559 folding [vacuole] => r 0524 complex [cytoplasm]. r_0524_complex_formation, no gene assigned.
- KLMA 10559 folding [vacuole] => r 0933 complex [cytoplasm]. r_0933_complex_formation, no gene assigned.
- KLMA 10559 folding [vacuole] => r 0953 1 complex [cytoplasm]. r_0953_1_complex_formation, no gene assigned.
- KLMA 10559 folding [vacuole] => r 0965 1 complex [cytoplasm]. r_0965_1_complex_formation, no gene assigned.
- KLMA 10559 folding [vacuole] => r 0976 complex [cytoplasm]. r_0976_complex_formation, no gene assigned.
- KLMA 10564 peptide [cytoplasm] => KLMA 10564 peptide [mitochondrion]. Importing KLMA_10564 into m, no gene assigned.
- KLMA 10564 subunit [mitochondrion] => KLMA 10564 subunit [cytoplasm]. export KLMA_10564 subunit from m, no gene assigned.
- KLMA 10581 peptide [cytoplasm] => KLMA_10581_peptide [mitochondrial membrane]. Importing KLMA_10581 into mm, no gene assigned.
- KLMA_10581_subunit [mitochondrial membrane] => KLMA 10581 subunit [cytoplasm]. export KLMA_10581 subunit from mm, no gene assigned.
- H2O [cytoplasm] + KLMA 10598 translocate 3 [cytoplasm] => KLMA_10598 [endoplasmic reticulum] + KLMA_10598_sp [endoplasmic reticulum]. KLMA_10598 Signal peptidase, no gene assigned.
- KLMA_10598_sp [endoplasmic reticulum] => KLMA 10598 sp [cytoplasm]. KLMA_10598_export sp to cytosol, no gene assigned.
- 8 Ubiquitin for Transfer [cytoplasm] + KLMA_10598_misf_G5 [endoplasmic reticulum] => 8 Ubiquitin [cytoplasm] + KLMA 10598 misf G6 [cytoplasm]. KLMA_10598_ERADM_sec_Sbh1p_Sss1p_Ssh1p_Cdc48p_Ubx2p_Ufd1p_Npl4p_complex, no gene assigned.
- 2 H2O [cytoplasm] + 2 GTP [cytoplasm] + KLMA 10598 mature[Golgi] [Golgi] => 2 H+ [cytoplasm] + 2 phosphate [cytoplasm] + 2 GDP [cytoplasm] + KLMA 10598 mature COPI G1 [cytoplasm]. KLMA 10598 mature GLER COPI formation Arf1p Gea1p Gea2p Rer1p Erd2p Cop1p Sec26p Sec27p Sec21p Ret2p Sec28p Ret3p, no gene assigned.
- KLMA 10598 mature COPI G1 [cytoplasm] => KLMA_10598_mature [endoplasmic reticulum]. KLMA 10598 mature GLER COPI uncoating and fission Rer1p Ret2p Cop1p Sec27p Sec21p Bet1p, no gene assigned.
- H2O [cytoplasm] + KLMA 10599 translocate 3 [cytoplasm] => KLMA_10599 [endoplasmic reticulum] + KLMA_10599_sp [endoplasmic reticulum]. KLMA_10599 Signal peptidase, no gene assigned.
- dolichyl D-mannosyl phosphate [endoplasmic reticulum] + KLMA_10599 [endoplasmic reticulum] => dolichyl phosphate[endoplasmic reticulum] + KLMA_10599_OG_M1 [endoplasmic reticulum]. KLMA_10599_OG_EROG_Pmt2p_Pmt5p_Pmt1p_Pmt6p_Pmt4p_Pmt3p_complex ER O-glycosylation, no gene assigned.
- KLMA_10599_sp [endoplasmic reticulum] => KLMA 10599 sp [cytoplasm]. KLMA_10599_export sp to cytosol, no gene assigned.
- 8 Ubiquitin for Transfer [cytoplasm] + KLMA_10599_OG_M1_M9_misf_G5 [endoplasmic reticulum] => 8 Ubiquitin [cytoplasm] + KLMA 10599 OG M1 M9 misf G6 [cytoplasm]. KLMA 10599 OG M1 M9 ERADM sec Sbh1p Sss1p Ssh1p Cdc48p Ubx2p Ufd1p Npl4p complex, no gene assigned.
- KLMA 10599 OG M1 M9 misf G6 [cytoplasm] => 6 N-acetyl-alpha-D-glucosamine 1-phosphate [cytoplasm] + 22 D-mannose [endoplasmic reticulum] + KLMA 10599 misfolding [cytoplasm]. KLMA 10599 OG M1 M9 ERAD sec Dsk2p Rad23p Png1p Uba1p complex, no gene assigned.
- 2 H2O [cytoplasm] + 2 GTP [cytoplasm] + KLMA 10599 OG M1 M8 GNG G4 GOG G2 mature[Golgi] [Golgi] => 2 H+ [cytoplasm] + 2 phosphate [cytoplasm] + 2 GDP [cytoplasm] + KLMA 10599 OG M1 M8 GNG G4 GOG G2 mature COPI G1 [cytoplasm]. KLMA 10599 OG M1 M8 GNG G4 GOG G2 mature GLER COPI formation Arf1p Gea1p Gea2p Rer1p Erd2p Cop1p Sec26p Sec27p Sec21p Ret2p Sec28p Ret3p, no gene assigned.
- KLMA 10599 OG M1 M8 GNG G4 GOG G2 mature COPI G1 [cytoplasm] => KLMA_10599_mature [endoplasmic reticulum]. KLMA 10599 OG M1 M8 GNG G4 GOG G2 mature GLER COPI uncoating and fission Rer1p Ret2p Cop1p Sec27p Sec21p Bet1p, no gene assigned.
- KLMA 10621 peptide [cytoplasm] => KLMA 10621 peptide [mitochondrion]. Importing KLMA_10621 into m, no gene assigned.
- KLMA 10621 subunit [mitochondrion] => KLMA 10621 subunit [cytoplasm]. export KLMA_10621 subunit from m, no gene assigned.
- KLMA 10626 peptide [cytoplasm] => KLMA 10626 peptide [mitochondrion]. Importing KLMA_10626 into m, no gene assigned.
- KLMA 10626 subunit [mitochondrion] => KLMA 10626 subunit [cytoplasm]. export KLMA_10626 subunit from m, no gene assigned.
- H2O [cytoplasm] + KLMA 10635 translocate 3 [cytoplasm] => KLMA_10635 [endoplasmic reticulum] + KLMA_10635_sp [endoplasmic reticulum]. KLMA_10635 Signal peptidase, no gene assigned.
- KLMA_10635_sp [endoplasmic reticulum] => KLMA 10635 sp [cytoplasm]. KLMA_10635_export sp to cytosol, no gene assigned.
- 8 Ubiquitin for Transfer [cytoplasm] + KLMA_10635_M9_misf_G5 [endoplasmic reticulum] => 8 Ubiquitin [cytoplasm] + KLMA 10635 M9 misf G6 [cytoplasm]. KLMA_10635_M9_Survaliancecplx formation of misfoled protein_Yos9p_Hrd1p_Hrd3p, no gene assigned.
- KLMA 10635 M9 misf G6 [cytoplasm] => 6 N-acetyl-alpha-D-glucosamine 1-phosphate [cytoplasm] + 21 D-mannose [endoplasmic reticulum] + KLMA 10635 misfolding [cytoplasm]. KLMA 10635 M9 ERAD sec Dsk2p Rad23p Png1p Uba1p complex, no gene assigned.
- H2O [cytoplasm] + GTP [cytoplasm] + KLMA 10635 M8 GNG G4 mature[Golgi] [Golgi] => H+ [cytoplasm] + phosphate [cytoplasm] + GDP [cytoplasm] + KLMA_10635_folding [cell envelope]. KLMA 10635 M8 GNG G4 mature LDSV Arf1p Sec3p Sec5p Sec6p Sec8p Sec10p Sec15p Exo70p Exo84p Sec4p Chc1p Clc1p, no gene assigned.
- KLMA_10635_folding [cell envelope] => r 1310 1 fwd complex [cytoplasm]. r_1310_1_fwd_complex_formation, no gene assigned.
- KLMA_10635_folding [cell envelope] => r 1310 1 rvs complex [cytoplasm]. r_1310_1_rvs_complex_formation, no gene assigned.
- KLMA_10635_folding [cell envelope] => r 1360 1 fwd complex [cytoplasm]. r_1360_1_fwd_complex_formation, no gene assigned.
- KLMA_10635_folding [cell envelope] => r 1360 1 rvs complex [cytoplasm]. r_1360_1_rvs_complex_formation, no gene assigned.
- KLMA_10635_folding [cell envelope] => r 1478 2 fwd complex [cytoplasm]. r_1478_2_fwd_complex_formation, no gene assigned.
- KLMA_10635_folding [cell envelope] => r 1478 2 rvs complex [cytoplasm]. r_1478_2_rvs_complex_formation, no gene assigned.
- KLMA 10640 peptide [cytoplasm] => KLMA 10640 peptide [peroxisome]. Importing KLMA_10640 into p, no gene assigned.
- KLMA 10640 subunit [peroxisome] => KLMA 10640 subunit [cytoplasm]. export KLMA_10640 subunit from p, no gene assigned.
- H2O [cytoplasm] + KLMA 10649 translocate 3 [cytoplasm] => KLMA_10649 [endoplasmic reticulum] + KLMA_10649_sp [endoplasmic reticulum]. KLMA_10649 Signal peptidase, no gene assigned.
- KLMA_10649_sp [endoplasmic reticulum] => KLMA 10649 sp [cytoplasm]. KLMA_10649_export sp to cytosol, no gene assigned.
- 8 Ubiquitin for Transfer [cytoplasm] + KLMA_10649_M9_misf_G5 [endoplasmic reticulum] => 8 Ubiquitin [cytoplasm] + KLMA 10649 M9 misf G6 [cytoplasm]. KLMA_10649_M9_Survaliancecplx formation of misfoled protein_Yos9p_Hrd1p_Hrd3p, no gene assigned.
- KLMA 10649 M9 misf G6 [cytoplasm] => 12 N-acetyl-alpha-D-glucosamine 1-phosphate [cytoplasm] + 42 D-mannose [endoplasmic reticulum] + KLMA 10649 misfolding [cytoplasm]. KLMA 10649 M9 ERAD sec Dsk2p Rad23p Png1p Uba1p complex, no gene assigned.
- KLMA 10649 M8 GNG G4 mature[Golgi] [Golgi] => KLMA 10649 folding [mitochondrion]. KLMA 10649 M8 GNG G4 mature transportFromGolgiToOthercompartment, no gene assigned.
- KLMA 10649 folding [mitochondrion] => r 0123 1 complex [cytoplasm]. r_0123_1_complex_formation, no gene assigned.
- 37 ATP [cytoplasm] + 37 H2O [cytoplasm] + KLMA 10653 translocate 3 [cytoplasm] => 37 H+ [cytoplasm] + 37 ADP [cytoplasm] + 37 phosphate [cytoplasm] + KLMA_10653 [endoplasmic reticulum]. KLMA_10653_Post_translation_PSTA_sec_BIP_NEFS_complex, no gene assigned.
- 8 Ubiquitin for Transfer [cytoplasm] + KLMA_10653_misf_G5 [endoplasmic reticulum] => 8 Ubiquitin [cytoplasm] + KLMA 10653 misf G6 [cytoplasm]. KLMA_10653_Survaliancecplx formation of misfoled protein_Yos9p_Hrd1p_Hrd3p, no gene assigned.
- H2O [cytoplasm] + GTP [cytoplasm] + KLMA 10653 mature[Golgi] [Golgi] => H+ [cytoplasm] + phosphate [cytoplasm] + GDP [cytoplasm] + KLMA_10653_folding [cell envelope]. KLMA 10653 mature LDSV Arf1p Sec3p Sec5p Sec6p Sec8p Sec10p Sec15p Exo70p Exo84p Sec4p Chc1p Clc1p, no gene assigned.
- KLMA_10653_folding [cell envelope] => r 1220 5 complex [cytoplasm]. r_1220_5_complex_formation, no gene assigned.
- KLMA_10653_folding [cell envelope] => r 1221 4 complex [cytoplasm]. r_1221_4_complex_formation, no gene assigned.
- KLMA_10653_folding [cell envelope] => r 1224 4 complex [cytoplasm]. r_1224_4_complex_formation, no gene assigned.
- KLMA_10653_folding [cell envelope] => r 1226 4 complex [cytoplasm]. r_1226_4_complex_formation, no gene assigned.
- KLMA_10653_folding [cell envelope] => r 1233 4 complex [cytoplasm]. r_1233_4_complex_formation, no gene assigned.
- KLMA_10653_folding [cell envelope] => r 1235 4 complex [cytoplasm]. r_1235_4_complex_formation, no gene assigned.
- KLMA_10653_folding [cell envelope] => r 1237 4 complex [cytoplasm]. r_1237_4_complex_formation, no gene assigned.
- KLMA_10653_folding [cell envelope] => r 1238 5 complex [cytoplasm]. r_1238_5_complex_formation, no gene assigned.
- KLMA_10653_folding [cell envelope] => r 1239 4 complex [cytoplasm]. r_1239_4_complex_formation, no gene assigned.
- KLMA_10653_folding [cell envelope] => r 1243 7 complex [cytoplasm]. r_1243_7_complex_formation, no gene assigned.
- KLMA_10653_folding [cell envelope] => r 1244 5 complex [cytoplasm]. r_1244_5_complex_formation, no gene assigned.
- KLMA_10653_folding [cell envelope] => r 1245 4 complex [cytoplasm]. r_1245_4_complex_formation, no gene assigned.
- KLMA_10653_folding [cell envelope] => r 1246 5 complex [cytoplasm]. r_1246_5_complex_formation, no gene assigned.
- KLMA_10653_folding [cell envelope] => r 1247 4 complex [cytoplasm]. r_1247_4_complex_formation, no gene assigned.
- KLMA_10653_folding [cell envelope] => r 1248 8 complex [cytoplasm]. r_1248_8_complex_formation, no gene assigned.
- KLMA_10653_folding [cell envelope] => r 1249 4 complex [cytoplasm]. r_1249_4_complex_formation, no gene assigned.
- KLMA_10653_folding [cell envelope] => r 1250 5 complex [cytoplasm]. r_1250_5_complex_formation, no gene assigned.
- KLMA_10653_folding [cell envelope] => r 1251 4 complex [cytoplasm]. r_1251_4_complex_formation, no gene assigned.
- KLMA_10653_folding [cell envelope] => r 1252 5 complex [cytoplasm]. r_1252_5_complex_formation, no gene assigned.
- KLMA_10653_folding [cell envelope] => r 1253 4 complex [cytoplasm]. r_1253_4_complex_formation, no gene assigned.
- KLMA_10653_folding [cell envelope] => r 1254 5 complex [cytoplasm]. r_1254_5_complex_formation, no gene assigned.
- KLMA_10653_folding [cell envelope] => r 1255 4 complex [cytoplasm]. r_1255_4_complex_formation, no gene assigned.
- KLMA_10653_folding [cell envelope] => r 1256 8 complex [cytoplasm]. r_1256_8_complex_formation, no gene assigned.
- KLMA_10653_folding [cell envelope] => r 1257 4 complex [cytoplasm]. r_1257_4_complex_formation, no gene assigned.
- KLMA_10653_folding [cell envelope] => r 1258 5 complex [cytoplasm]. r_1258_5_complex_formation, no gene assigned.
- KLMA_10653_folding [cell envelope] => r 1259 4 complex [cytoplasm]. r_1259_4_complex_formation, no gene assigned.
- KLMA_10653_folding [cell envelope] => r 1260 8 complex [cytoplasm]. r_1260_8_complex_formation, no gene assigned.
- KLMA_10653_folding [cell envelope] => r 1261 4 complex [cytoplasm]. r_1261_4_complex_formation, no gene assigned.
- KLMA_10653_folding [cell envelope] => r 1262 5 complex [cytoplasm]. r_1262_5_complex_formation, no gene assigned.
- KLMA_10653_folding [cell envelope] => r 1263 4 complex [cytoplasm]. r_1263_4_complex_formation, no gene assigned.
- KLMA_10653_folding [cell envelope] => r 1264 5 complex [cytoplasm]. r_1264_5_complex_formation, no gene assigned.
- KLMA_10653_folding [cell envelope] => r 1265 4 complex [cytoplasm]. r_1265_4_complex_formation, no gene assigned.
- KLMA_10653_folding [cell envelope] => r 1266 5 complex [cytoplasm]. r_1266_5_complex_formation, no gene assigned.
- KLMA_10653_folding [cell envelope] => r 1267 4 complex [cytoplasm]. r_1267_4_complex_formation, no gene assigned.
- KLMA_10653_folding [cell envelope] => r 1268 5 complex [cytoplasm]. r_1268_5_complex_formation, no gene assigned.
- KLMA_10653_folding [cell envelope] => r 1269 4 complex [cytoplasm]. r_1269_4_complex_formation, no gene assigned.
- KLMA_10653_folding [cell envelope] => r 1270 5 complex [cytoplasm]. r_1270_5_complex_formation, no gene assigned.
- KLMA_10653_folding [cell envelope] => r 1271 4 complex [cytoplasm]. r_1271_4_complex_formation, no gene assigned.
- KLMA_10653_folding [cell envelope] => r 1272 5 complex [cytoplasm]. r_1272_5_complex_formation, no gene assigned.
- KLMA_10653_folding [cell envelope] => r 1273 4 complex [cytoplasm]. r_1273_4_complex_formation, no gene assigned.
- KLMA_10653_folding [cell envelope] => r 1274 5 complex [cytoplasm]. r_1274_5_complex_formation, no gene assigned.
- KLMA_10653_folding [cell envelope] => r 1275 4 complex [cytoplasm]. r_1275_4_complex_formation, no gene assigned.
- KLMA_10653_folding [cell envelope] => r 1282 5 complex [cytoplasm]. r_1282_5_complex_formation, no gene assigned.
- KLMA_10653_folding [cell envelope] => r 1283 4 complex [cytoplasm]. r_1283_4_complex_formation, no gene assigned.
- KLMA_10653_folding [cell envelope] => r 1284 5 complex [cytoplasm]. r_1284_5_complex_formation, no gene assigned.
- KLMA_10653_folding [cell envelope] => r 1285 4 complex [cytoplasm]. r_1285_4_complex_formation, no gene assigned.
- KLMA_10653_folding [cell envelope] => r 1293 4 complex [cytoplasm]. r_1293_4_complex_formation, no gene assigned.
- KLMA_10653_folding [cell envelope] => r 1294 5 complex [cytoplasm]. r_1294_5_complex_formation, no gene assigned.
- KLMA_10653_folding [cell envelope] => r 1295 4 complex [cytoplasm]. r_1295_4_complex_formation, no gene assigned.
- KLMA_10653_folding [cell envelope] => r 1297 7 complex [cytoplasm]. r_1297_7_complex_formation, no gene assigned.
- 16 ATP [cytoplasm] + 16 H2O [cytoplasm] + KLMA 10654 translocate 3 [cytoplasm] => 16 H+ [cytoplasm] + 16 ADP [cytoplasm] + 16 phosphate [cytoplasm] + KLMA_10654 [endoplasmic reticulum]. KLMA_10654_Post_translation_PSTA_sec_BIP_NEFS_complex, no gene assigned.
- 8 Ubiquitin for Transfer [cytoplasm] + KLMA_10654_misf_G5 [endoplasmic reticulum] => 8 Ubiquitin [cytoplasm] + KLMA 10654 misf G6 [cytoplasm]. KLMA_10654_Survaliancecplx formation of misfoled protein_Yos9p_Hrd1p_Hrd3p, no gene assigned.
- H2O [cytoplasm] + GTP [cytoplasm] + KLMA 10654 mature[Golgi] [Golgi] => H+ [cytoplasm] + phosphate [cytoplasm] + GDP [cytoplasm] + KLMA_10654_folding [cell envelope]. KLMA 10654 mature LDSV Arf1p Sec3p Sec5p Sec6p Sec8p Sec10p Sec15p Exo70p Exo84p Sec4p Chc1p Clc1p, no gene assigned.
- KLMA_10654_folding [cell envelope] => r 1394 5 fwd complex [cytoplasm]. r_1394_5_fwd_complex_formation, no gene assigned.
- KLMA_10654_folding [cell envelope] => r 1394 5 rvs complex [cytoplasm]. r_1394_5_rvs_complex_formation, no gene assigned.
- KLMA_10654_folding [cell envelope] => r 1396 2 complex [cytoplasm]. r_1396_2_complex_formation, no gene assigned.
- KLMA_10654_folding [cell envelope] => r 1404 2 complex [cytoplasm]. r_1404_2_complex_formation, no gene assigned.
- 39 ATP [cytoplasm] + 39 H2O [cytoplasm] + KLMA 10655 translocate 3 [cytoplasm] => 39 H+ [cytoplasm] + 39 ADP [cytoplasm] + 39 phosphate [cytoplasm] + KLMA_10655 [endoplasmic reticulum]. KLMA_10655_Post_translation_PSTA_sec_BIP_NEFS_complex, no gene assigned.
- 8 Ubiquitin for Transfer [cytoplasm] + KLMA_10655_misf_G5 [endoplasmic reticulum] => 8 Ubiquitin [cytoplasm] + KLMA 10655 misf G6 [cytoplasm]. KLMA_10655_Survaliancecplx formation of misfoled protein_Yos9p_Hrd1p_Hrd3p, no gene assigned.
- H2O [cytoplasm] + GTP [cytoplasm] + KLMA 10655 mature[Golgi] [Golgi] => H+ [cytoplasm] + phosphate [cytoplasm] + GDP [cytoplasm] + KLMA_10655_folding [cell envelope]. KLMA 10655 mature LDSV Arf1p Sec3p Sec5p Sec6p Sec8p Sec10p Sec15p Exo70p Exo84p Sec4p Chc1p Clc1p, no gene assigned.
- KLMA_10655_folding [cell envelope] => r 1220 2 complex [cytoplasm]. r_1220_2_complex_formation, no gene assigned.
- KLMA_10655_folding [cell envelope] => r 1221 1 complex [cytoplasm]. r_1221_1_complex_formation, no gene assigned.
- KLMA_10655_folding [cell envelope] => r 1224 1 complex [cytoplasm]. r_1224_1_complex_formation, no gene assigned.
- KLMA_10655_folding [cell envelope] => r 1226 1 complex [cytoplasm]. r_1226_1_complex_formation, no gene assigned.
- KLMA_10655_folding [cell envelope] => r 1233 1 complex [cytoplasm]. r_1233_1_complex_formation, no gene assigned.
- KLMA_10655_folding [cell envelope] => r 1235 1 complex [cytoplasm]. r_1235_1_complex_formation, no gene assigned.
- KLMA_10655_folding [cell envelope] => r 1237 1 complex [cytoplasm]. r_1237_1_complex_formation, no gene assigned.
- KLMA_10655_folding [cell envelope] => r 1238 2 complex [cytoplasm]. r_1238_2_complex_formation, no gene assigned.
- KLMA_10655_folding [cell envelope] => r 1239 1 complex [cytoplasm]. r_1239_1_complex_formation, no gene assigned.
- KLMA_10655_folding [cell envelope] => r 1243 2 complex [cytoplasm]. r_1243_2_complex_formation, no gene assigned.
- KLMA_10655_folding [cell envelope] => r 1244 2 complex [cytoplasm]. r_1244_2_complex_formation, no gene assigned.
- KLMA_10655_folding [cell envelope] => r 1245 1 complex [cytoplasm]. r_1245_1_complex_formation, no gene assigned.
- KLMA_10655_folding [cell envelope] => r 1246 2 complex [cytoplasm]. r_1246_2_complex_formation, no gene assigned.
- KLMA_10655_folding [cell envelope] => r 1247 1 complex [cytoplasm]. r_1247_1_complex_formation, no gene assigned.
- KLMA_10655_folding [cell envelope] => r 1248 2 complex [cytoplasm]. r_1248_2_complex_formation, no gene assigned.
- KLMA_10655_folding [cell envelope] => r 1249 1 complex [cytoplasm]. r_1249_1_complex_formation, no gene assigned.
- KLMA_10655_folding [cell envelope] => r 1250 2 complex [cytoplasm]. r_1250_2_complex_formation, no gene assigned.
- KLMA_10655_folding [cell envelope] => r 1251 1 complex [cytoplasm]. r_1251_1_complex_formation, no gene assigned.
- KLMA_10655_folding [cell envelope] => r 1252 2 complex [cytoplasm]. r_1252_2_complex_formation, no gene assigned.
- KLMA_10655_folding [cell envelope] => r 1253 1 complex [cytoplasm]. r_1253_1_complex_formation, no gene assigned.
- KLMA_10655_folding [cell envelope] => r 1254 2 complex [cytoplasm]. r_1254_2_complex_formation, no gene assigned.
- KLMA_10655_folding [cell envelope] => r 1255 1 complex [cytoplasm]. r_1255_1_complex_formation, no gene assigned.
- KLMA_10655_folding [cell envelope] => r 1256 3 complex [cytoplasm]. r_1256_3_complex_formation, no gene assigned.
- KLMA_10655_folding [cell envelope] => r 1257 1 complex [cytoplasm]. r_1257_1_complex_formation, no gene assigned.
- KLMA_10655_folding [cell envelope] => r 1258 2 complex [cytoplasm]. r_1258_2_complex_formation, no gene assigned.
- KLMA_10655_folding [cell envelope] => r 1259 1 complex [cytoplasm]. r_1259_1_complex_formation, no gene assigned.
- KLMA_10655_folding [cell envelope] => r 1260 2 complex [cytoplasm]. r_1260_2_complex_formation, no gene assigned.
- KLMA_10655_folding [cell envelope] => r 1261 1 complex [cytoplasm]. r_1261_1_complex_formation, no gene assigned.
- KLMA_10655_folding [cell envelope] => r 1262 2 complex [cytoplasm]. r_1262_2_complex_formation, no gene assigned.
- KLMA_10655_folding [cell envelope] => r 1263 1 complex [cytoplasm]. r_1263_1_complex_formation, no gene assigned.
- KLMA_10655_folding [cell envelope] => r 1264 2 complex [cytoplasm]. r_1264_2_complex_formation, no gene assigned.
- KLMA_10655_folding [cell envelope] => r 1265 1 complex [cytoplasm]. r_1265_1_complex_formation, no gene assigned.
- KLMA_10655_folding [cell envelope] => r 1266 2 complex [cytoplasm]. r_1266_2_complex_formation, no gene assigned.
- KLMA_10655_folding [cell envelope] => r 1267 1 complex [cytoplasm]. r_1267_1_complex_formation, no gene assigned.
- KLMA_10655_folding [cell envelope] => r 1268 2 complex [cytoplasm]. r_1268_2_complex_formation, no gene assigned.
- KLMA_10655_folding [cell envelope] => r 1269 1 complex [cytoplasm]. r_1269_1_complex_formation, no gene assigned.
- KLMA_10655_folding [cell envelope] => r 1270 2 complex [cytoplasm]. r_1270_2_complex_formation, no gene assigned.
- KLMA_10655_folding [cell envelope] => r 1271 1 complex [cytoplasm]. r_1271_1_complex_formation, no gene assigned.
- KLMA_10655_folding [cell envelope] => r 1272 2 complex [cytoplasm]. r_1272_2_complex_formation, no gene assigned.
- KLMA_10655_folding [cell envelope] => r 1273 1 complex [cytoplasm]. r_1273_1_complex_formation, no gene assigned.
- KLMA_10655_folding [cell envelope] => r 1274 2 complex [cytoplasm]. r_1274_2_complex_formation, no gene assigned.
- KLMA_10655_folding [cell envelope] => r 1275 1 complex [cytoplasm]. r_1275_1_complex_formation, no gene assigned.
- KLMA_10655_folding [cell envelope] => r 1282 2 complex [cytoplasm]. r_1282_2_complex_formation, no gene assigned.
- KLMA_10655_folding [cell envelope] => r 1283 1 complex [cytoplasm]. r_1283_1_complex_formation, no gene assigned.
- KLMA_10655_folding [cell envelope] => r 1284 2 complex [cytoplasm]. r_1284_2_complex_formation, no gene assigned.
- KLMA_10655_folding [cell envelope] => r 1285 1 complex [cytoplasm]. r_1285_1_complex_formation, no gene assigned.
- KLMA_10655_folding [cell envelope] => r 1293 1 complex [cytoplasm]. r_1293_1_complex_formation, no gene assigned.
- KLMA_10655_folding [cell envelope] => r 1294 2 complex [cytoplasm]. r_1294_2_complex_formation, no gene assigned.
- KLMA_10655_folding [cell envelope] => r 1295 1 complex [cytoplasm]. r_1295_1_complex_formation, no gene assigned.
- KLMA_10655_folding [cell envelope] => r 1297 2 complex [cytoplasm]. r_1297_2_complex_formation, no gene assigned.
- H2O [cytoplasm] + KLMA 10656 translocate 3 [cytoplasm] => KLMA_10656 [endoplasmic reticulum] + KLMA_10656_sp [endoplasmic reticulum]. KLMA_10656 Signal peptidase, no gene assigned.
- KLMA_10656_sp [endoplasmic reticulum] => KLMA 10656 sp [cytoplasm]. KLMA_10656_export sp to cytosol, no gene assigned.
- 8 Ubiquitin for Transfer [cytoplasm] + KLMA_10656_M9_misf_G5 [endoplasmic reticulum] => 8 Ubiquitin [cytoplasm] + KLMA 10656 M9 misf G6 [cytoplasm]. KLMA_10656_M9_Survaliancecplx formation of misfoled protein_Yos9p_Hrd1p_Hrd3p, no gene assigned.
- KLMA 10656 M9 misf G6 [cytoplasm] => 18 N-acetyl-alpha-D-glucosamine 1-phosphate [cytoplasm] + 63 D-mannose [endoplasmic reticulum] + KLMA 10656 misfolding [cytoplasm]. KLMA 10656 M9 ERAD sec Dsk2p Rad23p Png1p Uba1p complex, no gene assigned.
- H2O [cytoplasm] + GTP [cytoplasm] + KLMA 10656 M8 GNG G4 mature[Golgi] [Golgi] => H+ [cytoplasm] + phosphate [cytoplasm] + GDP [cytoplasm] + KLMA_10656_folding [cell envelope]. KLMA 10656 M8 GNG G4 mature LDSV Arf1p Sec3p Sec5p Sec6p Sec8p Sec10p Sec15p Exo70p Exo84p Sec4p Chc1p Clc1p, no gene assigned.
- KLMA_10656_folding [cell envelope] => r 0121 3 complex [cytoplasm]. r_0121_3_complex_formation, no gene assigned.
- H2O [cytoplasm] + KLMA 10658 translocate 3 [cytoplasm] => KLMA_10658 [endoplasmic reticulum] + KLMA_10658_sp [endoplasmic reticulum]. KLMA_10658 Signal peptidase, no gene assigned.
- 2 dolichyl D-mannosyl phosphate [endoplasmic reticulum] + KLMA_10658 [endoplasmic reticulum] => 2 dolichyl phosphate[endoplasmic reticulum] + KLMA_10658_OG_M1 [endoplasmic reticulum]. KLMA_10658_OG_EROG_Pmt2p_Pmt5p_Pmt1p_Pmt6p_Pmt4p_Pmt3p_complex ER O-glycosylation, no gene assigned.
- KLMA_10658_sp [endoplasmic reticulum] => KLMA 10658 sp [cytoplasm]. KLMA_10658_export sp to cytosol, no gene assigned.
- 8 Ubiquitin for Transfer [cytoplasm] + KLMA_10658_OG_M1_M9_misf_G5 [endoplasmic reticulum] => 8 Ubiquitin [cytoplasm] + KLMA 10658 OG M1 M9 misf G6 [cytoplasm]. KLMA_10658_OG_M1_M9_Survaliancecplx formation of misfoled protein_Yos9p_Hrd1p_Hrd3p, no gene assigned.
- KLMA 10658 OG M1 M9 misf G6 [cytoplasm] => 2 N-acetyl-alpha-D-glucosamine 1-phosphate [cytoplasm] + 9 D-mannose [endoplasmic reticulum] + KLMA 10658 misfolding [cytoplasm]. KLMA 10658 OG M1 M9 ERAD sec Dsk2p Rad23p Png1p Uba1p complex, no gene assigned.
- H2O [cytoplasm] + GTP [cytoplasm] + KLMA 10658 OG M1 M8 GNG G4 GOG G2 mature[Golgi] [Golgi] => H+ [cytoplasm] + phosphate [cytoplasm] + GDP [cytoplasm] + KLMA_10658_folding [cell envelope]. KLMA 10658 OG M1 M8 GNG G4 GOG G2 mature LDSV Arf1p Sec3p Sec5p Sec6p Sec8p Sec10p Sec15p Exo70p Exo84p Sec4p Chc1p Clc1p, no gene assigned.
- KLMA_10658_folding [cell envelope] => r 0121 2 complex [cytoplasm]. r_0121_2_complex_formation, no gene assigned.
- 34 ATP [cytoplasm] + 34 H2O [cytoplasm] + KLMA 10678 translocate 3 [cytoplasm] => 34 H+ [cytoplasm] + 34 ADP [cytoplasm] + 34 phosphate [cytoplasm] + KLMA_10678 [endoplasmic reticulum]. KLMA_10678_Post_translation_PSTA_sec_BIP_NEFS_complex, no gene assigned.
- 8 Ubiquitin for Transfer [cytoplasm] + KLMA_10678_misf_G5 [endoplasmic reticulum] => 8 Ubiquitin [cytoplasm] + KLMA 10678 misf G6 [cytoplasm]. KLMA_10678_Survaliancecplx formation of misfoled protein_Yos9p_Hrd1p_Hrd3p, no gene assigned.
- H2O [cytoplasm] + GTP [cytoplasm] + KLMA 10678 mature[Golgi] [Golgi] => H+ [cytoplasm] + phosphate [cytoplasm] + GDP [cytoplasm] + KLMA_10678_folding [cell envelope]. KLMA 10678 mature LDSV Arf1p Sec3p Sec5p Sec6p Sec8p Sec10p Sec15p Exo70p Exo84p Sec4p Chc1p Clc1p, no gene assigned.
- KLMA_10678_folding [cell envelope] => r 1243 1 complex [cytoplasm]. r_1243_1_complex_formation, no gene assigned.
- KLMA_10678_folding [cell envelope] => r 1256 2 complex [cytoplasm]. r_1256_2_complex_formation, no gene assigned.
- KLMA_10678_folding [cell envelope] => r 1297 1 complex [cytoplasm]. r_1297_1_complex_formation, no gene assigned.
- H2O [cytoplasm] + KLMA 10684 translocate 3 [cytoplasm] => KLMA_10684 [endoplasmic reticulum] + KLMA_10684_sp [endoplasmic reticulum]. KLMA_10684 Signal peptidase, no gene assigned.
- KLMA_10684_sp [endoplasmic reticulum] => KLMA 10684 sp [cytoplasm]. KLMA_10684_export sp to cytosol, no gene assigned.
- 8 Ubiquitin for Transfer [cytoplasm] + KLMA_10684_M9_misf_G5 [endoplasmic reticulum] => 8 Ubiquitin [cytoplasm] + KLMA 10684 M9 misf G6 [cytoplasm]. KLMA_10684_M9_Survaliancecplx formation of misfoled protein_Yos9p_Hrd1p_Hrd3p, no gene assigned.
- KLMA 10684 M9 misf G6 [cytoplasm] => 6 N-acetyl-alpha-D-glucosamine 1-phosphate [cytoplasm] + 21 D-mannose [endoplasmic reticulum] + KLMA 10684 misfolding [cytoplasm]. KLMA 10684 M9 ERAD sec Dsk2p Rad23p Png1p Uba1p complex, no gene assigned.
- H2O [cytoplasm] + GTP [cytoplasm] + KLMA 10684 M8 GNG G4 mature[Golgi] [Golgi] => H+ [cytoplasm] + phosphate [cytoplasm] + GDP [cytoplasm] + KLMA_10684_folding [cell envelope]. KLMA 10684 M8 GNG G4 mature LDSV Arf1p Sec3p Sec5p Sec6p Sec8p Sec10p Sec15p Exo70p Exo84p Sec4p Chc1p Clc1p, no gene assigned.
- KLMA_10684_folding [cell envelope] => r 1333 2 complex [cytoplasm]. r_1333_2_complex_formation, no gene assigned.
- KLMA_10684_folding [cell envelope] => r 1399 2 complex [cytoplasm]. r_1399_2_complex_formation, no gene assigned.
- KLMA 10689 translocate 2 [cytoplasm] => KLMA_10689 [endoplasmic reticulum]. KLMA_10689_Post_translation_PSTB_sec_Get1_Get2_complex, no gene assigned.